Lactobacillus murinus strain UBA3411 (Tjmoutinho/Lactobacillus): Reactions with no subsystem (part 1 of 2)
Organism: Ligilactobacillus murinus
310 reactions and 165 genes.

reaction | equation | compartment | EC | gene rule | PMID
DNA replication | -> DNA replication | cytosol | - | (1622_._17_._peg_._522 or 1622_._17_._peg_._528) and 1622_._17_._peg_._1024 and 1622_._17_._peg_._1041 and 1622_._17_._peg_._1092 and 1622_._17_._peg_._1093 and 1622_._17_._peg_._1096 and 1622_._17_._peg_._1097 and 1622_._17_._peg_._1100 and 1622_._17_._peg_._1163 and 1622_._17_._peg_._1252 and 1622_._17_._peg_._1253 and 1622_._17_._peg_._1280 and 1622_._17_._peg_._172 and 1622_._17_._peg_._1739 and 1622_._17_._peg_._189 and 1622_._17_._peg_._190 and 1622_._17_._peg_._312 and 1622_._17_._peg_._755 | -
GramPositiveBiomass auto biomass | 41.2914 ATP + 0.00793966 NAD + 0.00793966 NADP + 0.00793966 CoA + 0.00793966 FAD + 0.00793966 Pyridoxal phosphate + 0.00793966 S-Adenosyl-L-methionine + 0.261005 L-Glutamate + 0.00793966 Heme + 0.00793966 Mn2+ + 0.409331 Glycine + 0.00793966 Zn2+ + 0.267561 L-Alanine + 0.0424026 GTP + 0.323695 L-Lysine + 0.148326 L-Aspartate + 0.00793966 GSH + 0.00793966 Sulfate + 0.193398 L-Arginine + 0.0261242 CTP + 0.261005 L-Glutamine + 0.216753 L-Serine + 0.00793966 TPP + 0.00793966 Cu2+ + 0.113498 L-Methionine + 0.0282247 UTP + 0.00793966 Ca2+ + 0.0544956 L-Tryptophan + 0.176189 L-Phenylalanine + 41.257 H+ + 0.11104 L-Tyrosine + 0.056954 L-Cysteine + 0.00793966 Tetrahydrofolate + 0.00793966 Cl- + 0.34746 L-Leucine + 0.0161284 dATP + 0.00793966 Putrescine + 0.0819482 L-Histidine + 0.161028 L-Proline + 0.148326 L-Asparagine + 0.00793966 Co2+ + 0.307716 L-Valine + 0.186842 L-Threonine + 0.00793966 Calomide + 0.00793966 10-Formyltetrahydrofolate + 0.00793966 K+ + 0.00793966 Riboflavin + 0.0107478 dGTP + 0.00793966 Mg + 0.00793966 Spermidine + 0.270429 L-Isoleucine + 0.00793966 5-Methyltetrahydrofolate + 0.0107478 dCTP + 0.0161284 TTP + 0.00793966 Siroheme + 0.00180606 Bactoprenyl diphosphate + 0.00793966 Fe2+ + 0.00793966 fe3 + 0.00180606 tcam + 0.00793966 ACP + 0.00793966 2-Demethylmenaquinone 8 + 0.00793966 Menaquinone 8 + 0.00858713 phosphatidylethanolamine dioctadecanoyl + 0.00858713 Phosphatidylglycerol dioctadecanoyl + 0.00793966 Ubiquinone-8 + 0.00180606 Peptidoglycan polymer (n subunits) + 0.00180606 glycerol teichoic acid (n=45), linked, unsubstituted + 0.00180606 glycerol teichoic acid (n=45), linked, D-ala substituted + 0.00180606 glycerol teichoic acid (n=45), linked, glucose substituted + 0.00858713 Diisoheptadecanoylphosphatidylethanolamine + 0.00858713 Dianteisoheptadecanoylphosphatidylethanolamine + 0.00858713 Diisoheptadecanoylphosphatidylglycerol + 0.00858713 Dianteisoheptadecanoylphosphatidylglycerol + 0.00180606 Stearoyllipoteichoic acid (n=24), linked, unsubstituted + 0.00180606 Isoheptadecanoyllipoteichoic acid (n=24), linked, unsubstituted + 0.00180606 Anteisoheptadecanoyllipoteichoic acid (n=24), linked, unsubstituted + 0.00180606 Stearoyllipoteichoic acid (n=24), linked, glucose substituted + 0.00180606 Isoheptadecanoyllipoteichoic acid (n=24), linked, glucose substituted + 0.00180606 Anteisoheptadecanoyllipoteichoic acid (n=24), linked, glucose substituted + 0.00180606 Stearoyllipoteichoic acid (n=24), linked, N-acetyl-D-glucosamine + 0.00180606 Isoheptadecanoyllipoteichoic acid (n=24), linked, N-acetyl-D-glucosamine + 0.00180606 Anteisoheptadecanoyllipoteichoic acid (n=24), linked, N-acetyl-D-glucosamine + 0.00180606 Stearoyllipoteichoic acid (n=24), linked, D-alanine substituted + 0.00180606 Isoheptadecanoyllipoteichoic acid (n=24), linked, D-alanine substituted + 0.00180606 Anteisoheptadecanoyllipoteichoic acid (n=24), linked, D-alanine substituted + 0.00858713 Stearoylcardiolipin (B. subtilis) + 0.00858713 Isoheptadecanoylcardiolipin (B. subtilis) + 0.00858713 Anteisoheptadecanoylcardiolipin (B. subtilis) + Protein biosynthesis + DNA replication + RNA transcription -> 45.354 H2O + 41.257 ADP + 41.2491 Phosphate + 0.184899 PPi + 0.00793966 Dimethylbenzimidazole + 0.00793966 Cobinamide + Biomass + 0.00793966 apo-ACP + 0.00722423 Peptidoglycan polymer (n-1 subunits) | cytosol | - | - | -
Peptidoglycan subunit synthesis | Undecaprenyl-diphospho-N-acetylmuramoyl--N-acetylglucosamine-L-ala-D-glu-meso-2-6-diaminopimeloyl-D-ala-D-ala + Peptidoglycan polymer (n-1 subunits) <-> Bactoprenyl diphosphate + Peptidoglycan polymer (n subunits) | cytosol | - | 1622_._17_._peg_._241 or 1622_._17_._peg_._348 | -
Teichoic acid (D-alanine substituted) export | Prenol-45n teichoic acid-alanine substituted + Peptidoglycan polymer (n-1 subunits) -> H+ + Undecaprenylphosphate + glycerol teichoic acid (n=45), linked, D-ala substituted | cytosol | 3.6.3.40 | - | -
Teichoic acid (glucose substituted) export | Prenol-45n teichoic acid-glucose substituted + Peptidoglycan polymer (n-1 subunits) -> H+ + Undecaprenylphosphate + glycerol teichoic acid (n=45), linked, glucose substituted | cytosol | 3.6.3.40 | - | -
Teichoic acid (unsubstituted) export | Prenol-45n teichoic acid + Peptidoglycan polymer (n-1 subunits) -> H+ + Undecaprenylphosphate + glycerol teichoic acid (n=45), linked, unsubstituted | cytosol | 3.6.3.40 | - | -
aminopeptidase | H2O + gly-asp-L <-> Glycine + L-Aspartate | cytosol | 3.4.13.18 | 1622_._17_._peg_._1839 or 1622_._17_._peg_._1734 | -
Gly-Phe aminopeptidase | H2O + Gly-Phe <-> Glycine + L-Phenylalanine | cytosol | 3.4.11.2 | 1622_._17_._peg_._1839 or 1622_._17_._peg_._1734 | -
aminopeptidase | H2O + L-alanylglycine <-> Glycine + L-Alanine | cytosol | 3.4.13.18 | 1622_._17_._peg_._1839 or 1622_._17_._peg_._1734 | -
Gly-Try aminopeptidase | H2O + Gly-Tyr <-> Glycine + L-Tyrosine | cytosol | 3.4.11.2 | 1622_._17_._peg_._1839 or 1622_._17_._peg_._1734 | -
aminopeptidase | H2O + Gly-Gln <-> Glycine + L-Glutamine | cytosol | 3.4.13.18 | 1622_._17_._peg_._1839 or 1622_._17_._peg_._1734 | -
Gly-Cys aminopeptidase | H2O + Gly-Cys <-> Glycine + L-Cysteine | cytosol | 3.4.11.2 | 1622_._17_._peg_._1839 or 1622_._17_._peg_._1734 | -
methionyl aminopeptidase | H2O + gly-glu-L <-> L-Glutamate + Glycine | cytosol | - | 1622_._17_._peg_._1839 or 1622_._17_._peg_._1734 | -
10-Formyltetrahydrofolate:L-glutamate ligase (ADP-forming) | ATP + L-Glutamate + 10-Formyltetrahydrofolate -> ADP + Phosphate + H+ + 10-Formyl-THF-L-glutamate | cytosol | 6.3.2.12, 6.3.2.17 | 1622_._17_._peg_._216 and 1622_._17_._peg_._216 | -
methionyl aminopeptidase | H2O + ala-L-glu-L <-> L-Glutamate + L-Alanine | cytosol | - | 1622_._17_._peg_._1839 or 1622_._17_._peg_._1734 | -
4-Hydroxy-L-glutamate:2-oxoglutarate aminotransferase | 2-Oxoglutarate + 4-Hydroxy-L-glutamate <-> L-Glutamate + 4-Hydroxy-2-oxoglutarate | cytosol | 2.6.1.23 | 1622_._17_._peg_._1802 or 1622_._17_._peg_._343 | -
ATP:L-glutamate 1-phosphotransferase | ATP + L-Glutamate + H+ <-> ADP + L-Glutamyl 1-phosphate | cytosol | 2.7.2.13 | 1622_._17_._peg_._455 | -
methionyl aminopeptidase | H2O + ala-L-Thr-L <-> L-Alanine + L-Threonine | cytosol | - | 1622_._17_._peg_._1839 or 1622_._17_._peg_._1734 | -
aminopeptidase | H2O + Ala-Gln <-> L-Alanine + L-Glutamine | cytosol | 3.4.13.18 | 1622_._17_._peg_._1839 or 1622_._17_._peg_._1734 | -
aminopeptidase | H2O + ala-L-asp-L <-> L-Alanine + L-Aspartate | cytosol | 3.4.13.18 | 1622_._17_._peg_._1839 or 1622_._17_._peg_._1734 | -
aminopeptidase | H2O + Ala-His <-> L-Alanine + L-Histidine | cytosol | 3.4.13.18 | 1622_._17_._peg_._1839 or 1622_._17_._peg_._1734 | -
methionyl aminopeptidase | H2O + H+ + met-L-ala-L <-> L-Alanine + L-Methionine | cytosol | - | 1622_._17_._peg_._1839 or 1622_._17_._peg_._1734 | -
aminopeptidase | H2O + Gly-Met <-> Glycine + L-Methionine | cytosol | 3.4.13.18 | 1622_._17_._peg_._1839 or 1622_._17_._peg_._1734 | -
Gly-Leu aminopeptidase | H2O + Gly-Leu <-> Glycine + L-Leucine | cytosol | 3.4.11.2 | 1622_._17_._peg_._1839 or 1622_._17_._peg_._1734 | -
Glycodeoxycholate amidohydrolase | H2O + Glycodeoxycholate <-> Glycine + Deoxycholate | cytosol | 3.5.1.24 | 1622_._17_._peg_._1276 or 1622_._17_._peg_._424 | -
methionyl aminopeptidase | H2O + gly-asn-L <-> Glycine + L-Asparagine | cytosol | - | 1622_._17_._peg_._1839 or 1622_._17_._peg_._1734 | -
Taurodeoxycholate amidohydrolase | H2O + Taurodeoxycholate <-> Taurine + Deoxycholate | cytosol | 3.5.1.24 | 1622_._17_._peg_._1276 or 1622_._17_._peg_._424 | -
thiazole phosphate synthesis | ATP + L-Tyrosine + L-Cysteine + 1-deoxy-D-xylulose5-phosphate -> H2O + CO2 + PPi + AMP + L-Alanine + 2 H+ + 4-Methyl-5--2-phosphoethyl-thiazole + 4-Hydroxy-benzylalcohol | cytosol | - | 1622_._17_._peg_._1235 | -
O-Succinylbenzoyl-CoA 1,4-dihydroxy-2-naphthoate-lyase | Succinylbenzoyl-CoA <-> CoA + 1-4-Dihydroxy-2-naphthoate | cytosol | 4.1.3.36 | 1622_._17_._peg_._1200 | -
ATP:D-ribose-5-phosphate 1-phosphotransferase | ATP + H+ + ribose-5-phosphate <-> ADP + Ribose 1,5-bisphosphate | cytosol | 2.7.1.18 | 1622_._17_._peg_._1638 | -
Lysophospholipase L1 (2-acylglycerophosphoethanolamine, n-C16:1) (periplasm) | H2O + 1-Acyl-sn-glycero-3-phosphoethanolamine hexadec-9-enoyl <-> H+ + Glycerophosphoethanolamine + hexadecenoate | cytosol | 3.1.1.5 | 1622_._17_._peg_._366 | -
Lysophospholipase L2 (2-acylglycerophosphoethanolamine, n-C12:0) | H2O + 2-Acyl-sn-glycero-3-phosphoethanolamine dodecanoyl <-> H+ + Glycerophosphoethanolamine + ddca | cytosol | 3.1.1.5 | 1622_._17_._peg_._366 | -
Lysophospholipase L1 (2-acylglycerophosphoethanolamine, n-C18:1) (periplasm) | H2O + L-2-Lysophosphatidylethanolamine <-> H+ + Glycerophosphoethanolamine + octadecenoate | cytosol | 3.1.1.5 | 1622_._17_._peg_._366 | -
Lysophospholipase L2 (2-acylglycerophosphoethanolamine, n-C16:0) | H2O + 2-Acyl-sn-glycero-3-phosphoethanolamine (n-C16:0) <-> H+ + Palmitate + Glycerophosphoethanolamine | cytosol | 3.1.1.5 | 1622_._17_._peg_._366 | -
Lysophospholipase L1 (2-acylglycerophosphotidate, n-C16:0) (periplasm) | H2O + 1-hexadecanoyl-sn-glycerol 3-phosphate <-> 2 H+ + Glycerol-3-phosphate + Palmitate | cytosol | 3.1.1.5 | 1622_._17_._peg_._366 | -
isopentadecanoyl-CDPdiacylglycerol:sn-glycerol-3-phosphate 3-phosphatidyltransferase | Glycerol-3-phosphate + CDP-1,2-diisopentadecanoylglycerol <-> CMP + Diisopentadecanoylphosphatidylglycerophosphate | cytosol | 2.7.8.5 | 1622_._17_._peg_._945 | -
Lysophospholipase L2 (2-acylglycerophosphotidate, n-C12:0) | H2O + 2-dodecanoyl-sn-glycerol 3-phosphate <-> 2 H+ + Glycerol-3-phosphate + ddca | cytosol | 3.1.1.5 | 1622_._17_._peg_._366 | -
Lysophospholipase L1 (2-acylglycerophosphotidate, n-C12:0) (periplasm) | H2O + 1-dodecanoyl-sn-glycerol 3-phosphate <-> H+ + Glycerol-3-phosphate + ddca | cytosol | 3.1.1.5 | 1622_._17_._peg_._366 | -
Lysophospholipase L2 (2-acylglycerophosphotidate, n-C18:1) | H2O + 2-octadec-11-enoyl-sn-glycerol 3-phosphate <-> 2 H+ + Glycerol-3-phosphate + octadecenoate | cytosol | 3.1.1.5 | 1622_._17_._peg_._366 | -
Glycerophosphodiester phosphodiesterase (Glycerophosphoglycerol) | H2O + Glycerophosphoglycerol <-> H+ + Glycerol-3-phosphate + Glycerol | cytosol | 3.1.4.46 | 1622_._17_._peg_._262 | -
Lysophospholipase L1 (2-acylglycerophosphotidate, n-C18:1) (periplasm) | H2O + 1-octadec-11-enoyl-sn-glycerol 3-phosphate <-> 2 H+ + Glycerol-3-phosphate + octadecenoate | cytosol | 3.1.1.5 | 1622_._17_._peg_._366 | -
anteisopentadecanoyl-CDPdiacylglycerol:sn-glycerol-3-phosphate 3-phosphatidyltransferase | Glycerol-3-phosphate + CDP-1,2-dianteisopentadecanoylglycerol <-> CMP + Dianteisopentadecanoylphosphatidylglycerophosphate | cytosol | 2.7.8.5 | 1622_._17_._peg_._945 | -
Phosphatidylglycerol synthase (n-C16:0) | Glycerol-3-phosphate + CDP-1,2-dihexadecanoylglycerol <-> CMP + Phosphatidylglycerophosphate dihexadecanoyl | cytosol | 2.7.8.5 | 1622_._17_._peg_._945 | -
Phosphatidylglycerol synthase (n-C18:1) | Glycerol-3-phosphate + CDP-1,2-dioctadec-11-enoylglycerol <-> CMP + Phosphatidylglycerophosphate dioctadec-11-enoyl | cytosol | 2.7.8.5 | 1622_._17_._peg_._945 | -
Lysophospholipase L2 (2-acylglycerophosphotidate, n-C18:0) | H2O + 2-octadecanoyl-sn-glycerol 3-phosphate <-> 2 H+ + Glycerol-3-phosphate + ocdca | cytosol | 3.1.1.5 | 1622_._17_._peg_._366 | -
sn-glycerol 3-phosphate:ubiquinone oxidoreductase | Glycerol-3-phosphate + Q <-> Glycerone-phosphate + QH2 | cytosol | 1.1.5.3 | 1622_._17_._peg_._726 | -
sn-glycerol 3-phosphate:quinone oxidoreductase | Glycerol-3-phosphate + Chinone <-> Glycerone-phosphate + Quinol | cytosol | 1.1.5.3 | 1622_._17_._peg_._726 | -
Arbutin 6-phosphate glucohydrolase | H2O + Arbutin-6P <-> D-glucose-6-phosphate + Quinol | cytosol | 3.2.1.86 | 1622_._17_._peg_._1115 or 1622_._17_._peg_._1580 or 1622_._17_._peg_._1595 or 1622_._17_._peg_._1628 or 1622_._17_._peg_._531 or 1622_._17_._peg_._93 | -
D-glucose-6-phosphate aldose-ketose-isomerase | D-glucose-6-phosphate <-> D-fructose-6-phosphate | cytosol | 5.3.1.9 | 1622_._17_._peg_._615 | -
ITP:D-fructose-6-phosphate 1-phosphotransferase | ITP + D-fructose-6-phosphate <-> H+ + IDP + D-fructose-1,6-bisphosphate | cytosol | 2.7.1.11 | 1622_._17_._peg_._1859 or 1622_._17_._peg_._948 | -
UTP:D-fructose-6-phosphate 1-phosphotransferase | UTP + D-fructose-6-phosphate <-> UDP + H+ + D-fructose-1,6-bisphosphate | cytosol | 2.7.1.11 | 1622_._17_._peg_._1859 or 1622_._17_._peg_._948 | -
ADP:D-fructose-6-phosphate 1-phosphotransferase | ADP + D-fructose-6-phosphate <-> AMP + 2 H+ + D-fructose-1,6-bisphosphate | cytosol | 2.7.1.146 | 1622_._17_._peg_._298 or 1622_._17_._peg_._604 | -
CTP:D-fructose-6-phosphate 1-phosphotransferase | CTP + D-fructose-6-phosphate <-> H+ + CDP + D-fructose-1,6-bisphosphate | cytosol | 2.7.1.11 | 1622_._17_._peg_._1859 or 1622_._17_._peg_._948 | -
D-Mannitol-1-phosphate:NAD+ 5-oxidoreductase | NAD + D-mannitol-1-phosphate <-> NADH + H+ + D-fructose-6-phosphate | cytosol | 1.1.1.17 | 1622_._17_._peg_._1497 or 1622_._17_._peg_._1497 | -
ATP:D-fructose 6-phosphotransferase | ATP + D-Fructose <-> ADP + H+ + D-fructose-6-phosphate | cytosol | 2.7.1.1, 2.7.1.4 | 1622_._17_._peg_._817 | -
D-mannose-6-phosphate aldose-ketose-isomerase | D-mannose-6-phosphate <-> D-fructose-6-phosphate | cytosol | 5.3.1.8 | 1622_._17_._peg_._695 | -
Lysophospholipase L1 (2-acylglycerophosphotidate, n-C18:0) (periplasm) | H2O + 1-octadecanoyl-sn-glycerol 3-phosphate <-> H+ + Glycerol-3-phosphate + ocdca | cytosol | 3.1.1.5 | 1622_._17_._peg_._366 | -
isohexadecanoyl-CDPdiacylglycerol:sn-glycerol-3-phosphate 3-phosphatidyltransferase | Glycerol-3-phosphate + CDP-1,2-diisohexadecanoylglycerol <-> CMP + Diisohexadecanoylphosphatidylglycerophosphate | cytosol | 2.7.8.5 | 1622_._17_._peg_._945 | -
Lysophospholipase L2 (2-acylglycerophosphotidate, n-C16:1) | H2O + 2-hexadec-9-enoyl-sn-glycerol 3-phosphate <-> 2 H+ + Glycerol-3-phosphate + hexadecenoate | cytosol | 3.1.1.5 | 1622_._17_._peg_._366 | -
Phosphatidylglycerol synthase (n-C18:0) | Glycerol-3-phosphate + CDP-1,2-dioctadecanoylglycerol <-> CMP + Phosphatidylglycerophosphate dioctadecanoyl | cytosol | 2.7.8.5 | 1622_._17_._peg_._945 | -
Lysophospholipase L2 (2-acylglycerophosphotidate, n-C16:0) | H2O + 2-hexadecanoyl-sn-glycerol 3-phosphate <-> 2 H+ + Glycerol-3-phosphate + Palmitate | cytosol | 3.1.1.5 | 1622_._17_._peg_._366 | -
Phosphatidylglycerol synthase (n-C14:1) | Glycerol-3-phosphate + CDP-1,2-ditetradec-7-enoylglycerol <-> CMP + Phosphatidylglycerophosphate ditetradec-7-enoyl | cytosol | 2.7.8.5 | 1622_._17_._peg_._945 | -
Lysophospholipase L2 (2-acylglycerophosphotidate, n-C14:0) | H2O + 2-tetradecanoyl-sn-glycerol 3-phosphate <-> 2 H+ + Glycerol-3-phosphate + Myristic acid | cytosol | 3.1.1.5 | 1622_._17_._peg_._366 | -
anteisoheptadecanoyl-CDPdiacylglycerol:sn-glycerol-3-phosphate 3-phosphatidyltransferase | Glycerol-3-phosphate + CDP-1,2-dianteisoheptadecanoylglycerol <-> CMP + Dianteisoheptadecanoylphosphatidylglycerophosphate | cytosol | 2.7.8.5 | 1622_._17_._peg_._945 | -
anteisoheptadecanoyl-Phosphatidylglycerophosphate phosphohydrolase | H2O + Dianteisoheptadecanoylphosphatidylglycerophosphate -> Phosphate + H+ + Dianteisoheptadecanoylphosphatidylglycerol | cytosol | 3.1.3.27 | - | -
anteisoheptadecanoyl-cardiolipin synthase | 2 Dianteisoheptadecanoylphosphatidylglycerol -> Glycerol + Anteisoheptadecanoylcardiolipin (B. subtilis) | cytosol | - | - | -
Phosphatidylglycerol synthase (n-C14:0) | Glycerol-3-phosphate + CDP-1,2-ditetradecanoylglycerol <-> CMP + Phosphatidylglycerophosphate ditetradecanoyl | cytosol | 2.7.8.5 | 1622_._17_._peg_._945 | -
isoheptadecanoyl-CDPdiacylglycerol:sn-glycerol-3-phosphate 3-phosphatidyltransferase | Glycerol-3-phosphate + CDP-1,2-diisoheptadecanoylglycerol <-> CMP + Diisoheptadecanoylphosphatidylglycerophosphate | cytosol | 2.7.8.5 | 1622_._17_._peg_._945 | -
isoheptadecanoyl-Phosphatidylglycerophosphate phosphohydrolase | H2O + Diisoheptadecanoylphosphatidylglycerophosphate -> Phosphate + H+ + Diisoheptadecanoylphosphatidylglycerol | cytosol | 3.1.3.27 | - | -
isoheptadecanoyl-cardiolipin synthase | 2 Diisoheptadecanoylphosphatidylglycerol -> Glycerol + Isoheptadecanoylcardiolipin (B. subtilis) | cytosol | - | - | -
Lysophospholipase L1 (2-acylglycerophosphotidate, n-C16:1) (periplasm) | H2O + 1-hexadec-9-enoyl-sn-glycerol 3-phosphate <-> 2 H+ + Glycerol-3-phosphate + hexadecenoate | cytosol | 3.1.1.5 | 1622_._17_._peg_._366 | -
isotetradecanoyl-CDPdiacylglycerol:sn-glycerol-3-phosphate 3-phosphatidyltransferase | Glycerol-3-phosphate + CDP-1,2-diisotetradecanoylglycerol <-> CMP + Diisotetradecanoylphosphatidylglycerophosphate | cytosol | 2.7.8.5 | 1622_._17_._peg_._945 | -
Lysophospholipase L1 (2-acylglycerophosphotidate, n-C14:0) (periplasm) | H2O + 1-tetradecanoyl-sn-glycerol 3-phosphate <-> H+ + Glycerol-3-phosphate + Myristic acid | cytosol | 3.1.1.5 | 1622_._17_._peg_._366 | -
Phosphatidylglycerol synthase (n-C12:0) | Glycerol-3-phosphate + CDP-1,2-didodecanoylglycerol <-> CMP + Phosphatidylglycerophosphate didodecanoyl | cytosol | 2.7.8.5 | 1622_._17_._peg_._945 | -
Phosphatidylglycerol synthase (n-C16:1) | Glycerol-3-phosphate + CDP-1,2-dihexadec-9-enoylglycerol <-> CMP + Phosphatidylglycerophosphate dihexadec-9-enoyl | cytosol | 2.7.8.5 | 1622_._17_._peg_._945 | -
anteisoheptadecanoyl-glycerol-3-phosphate O-acyltransferase | Glycerol-3-phosphate + fa12coa -> CoA + 1-anteisoheptadecanoyl-sn-glycerol 3-phosphate | cytosol | 2.3.1.15 | - | -
anteisoheptadecanoyl-1-acylglycerol-3-phosphate O-acyltransferase | fa12coa + 1-anteisoheptadecanoyl-sn-glycerol 3-phosphate -> CoA + H+ + 1,2-dianteisoheptadecanoyl-sn-glycerol 3-phosphate | cytosol | 2.3.1.51 | - | -
anteisoheptadecanoyl-Diacylglycerol kinase | ATP + 1,2-Dianteisoheptadecanoyl-sn-glycerol <-> ADP + 1,2-dianteisoheptadecanoyl-sn-glycerol 3-phosphate | cytosol | 2.7.1.107 | 1622_._17_._peg_._927 | -
anteisoheptadecanoyl-phosphatidate cytidylyltransferase | CTP + 1,2-dianteisoheptadecanoyl-sn-glycerol 3-phosphate <-> PPi + H+ + CDP-1,2-dianteisoheptadecanoylglycerol | cytosol | 2.7.7.41 | 1622_._17_._peg_._428 | -
anteisoheptadecanoyl-CDPdiacylglycerol-serine O-phosphatidyltransferase | L-Serine + CDP-1,2-dianteisoheptadecanoylglycerol -> CMP + 2 H+ + Dianteisoheptadecanoylphosphatidylserine | cytosol | 2.7.8.8 | - | -
anteisoheptadecanoyl-phosphatidylserine decarboxylase | 2 H+ + Dianteisoheptadecanoylphosphatidylserine -> CO2 + Dianteisoheptadecanoylphosphatidylethanolamine | cytosol | 4.1.1.65 | - | -
isoheptadecanoyl-glycerol-3-phosphate O-acyltransferase | Glycerol-3-phosphate + fa11coa -> CoA + 1-isoheptadecanoyl-sn-glycerol 3-phosphate | cytosol | 2.3.1.15 | - | -
isoheptadecanoyl-1-acylglycerol-3-phosphate O-acyltransferase | fa11coa + 1-isoheptadecanoyl-sn-glycerol 3-phosphate -> CoA + H+ + 1,2-diisoheptadecanoyl-sn-glycerol 3-phosphate | cytosol | 2.3.1.51 | - | -
isoheptadecanoyl-Diacylglycerol kinase | ATP + 1,2-Diisoheptadecanoyl-sn-glycerol <-> ADP + 1,2-diisoheptadecanoyl-sn-glycerol 3-phosphate | cytosol | 2.7.1.107 | 1622_._17_._peg_._927 | -
isoheptadecanoyl-phosphatidate cytidylyltransferase | CTP + 1,2-diisoheptadecanoyl-sn-glycerol 3-phosphate <-> PPi + H+ + CDP-1,2-diisoheptadecanoylglycerol | cytosol | 2.7.7.41 | 1622_._17_._peg_._428 | -
isoheptadecanoyl-CDPdiacylglycerol-serine O-phosphatidyltransferase | L-Serine + CDP-1,2-diisoheptadecanoylglycerol -> CMP + 2 H+ + Diisoheptadecanoylphosphatidylserine | cytosol | 2.7.8.8 | - | -
isoheptadecanoyl-phosphatidylserine decarboxylase | 2 H+ + Diisoheptadecanoylphosphatidylserine -> CO2 + Diisoheptadecanoylphosphatidylethanolamine | cytosol | 4.1.1.65 | - | -
Lysophospholipase L2 (2-acylglycerophosphoethanolamine, n-C14:0) | H2O + 2-Acyl-sn-glycero-3-phosphoethanolamine tetradecanoyl <-> H+ + Glycerophosphoethanolamine + Myristic acid | cytosol | 3.1.1.5 | 1622_._17_._peg_._366 | -
Lysophospholipase L2 (2-acylglycerophosphoethanolamine, n-C18:1) | H2O + 2-Acyl-sn-glycero-3-phosphoethanolamine octadec-11-enoyl <-> H+ + Glycerophosphoethanolamine + octadecenoate | cytosol | 3.1.1.5 | 1622_._17_._peg_._366 | -
Lysophospholipase L2 (2-acylglycerophosphoethanolamine, n-C18:0) | H2O + 2-Acyl-sn-glycero-3-phosphoethanolamine (n-C18:0) <-> H+ + Glycerophosphoethanolamine + ocdca | cytosol | 3.1.1.5 | 1622_._17_._peg_._366 | -
Lysophospholipase L1 (2-acylglycerophosphoethanolamine, n-C14:0) (periplasm) | H2O + 1-Acyl-sn-glycero-3-phosphoethanolamine tetradecanoyl <-> H+ + Glycerophosphoethanolamine + Myristic acid | cytosol | 3.1.1.5 | 1622_._17_._peg_._366 | -
Lysophospholipase L1 (2-acylglycerophosphoethanolamine, n-C12:0) (periplasm) | H2O + 1-Acyl-sn-glycero-3-phosphoethanolamine dodecanoyl <-> H+ + Glycerophosphoethanolamine + ddca | cytosol | 3.1.1.5 | 1622_._17_._peg_._366 | -
Lysophospholipase L1 (2-acylglycerophosphoethanolamine, n-C16:0) (periplasm) | H2O + 1-Acyl-sn-glycero-3-phosphoethanolamine hexadecanoyl <-> H+ + Palmitate + Glycerophosphoethanolamine | cytosol | 3.1.1.5 | 1622_._17_._peg_._366 | -
Lysophospholipase L1 (2-acylglycerophosphoglycerol, n-C16:0) (periplasm) | H2O + 1-Acyl-sn-glycero-3-phosphoglycerol hexadecanoyl <-> H+ + Palmitate + Glycerophosphoglycerol | cytosol | 3.1.1.5 | 1622_._17_._peg_._366 | -
Lysophospholipase L2 (2-acylglycerophosphoglycerol, n-C16:0) | H2O + 2-Acyl-sn-glycero-3-phosphoglycerol hexadecanoyl <-> H+ + Palmitate + Glycerophosphoglycerol | cytosol | 3.1.1.5 | 1622_._17_._peg_._366 | -
Lysophospholipase L1 (2-acylglycerophosphoglycerol, n-C16:1) (periplasm) | H2O + 1-Acyl-sn-glycero-3-phosphoglycerol hexadec-9-enoyl <-> H+ + Glycerophosphoglycerol + hexadecenoate | cytosol | 3.1.1.5 | 1622_._17_._peg_._366 | -
Lysophospholipase L2 (2-acylglycerophosphoglycerol, n-C12:0) | H2O + 2-Acyl-sn-glycero-3-phosphoglycerol dodecanoyl <-> H+ + ddca + Glycerophosphoglycerol | cytosol | 3.1.1.5 | 1622_._17_._peg_._366 | -
Lysophospholipase L1 (2-acylglycerophosphoglycerol, n-C12:0) (periplasm) | H2O + 1-Acyl-sn-glycero-3-phosphoglycerol dodecanoyl <-> H+ + ddca + Glycerophosphoglycerol | cytosol | 3.1.1.5 | 1622_._17_._peg_._366 | -
Lysophospholipase L1 (2-acylglycerophosphoglycerol, n-C18:0) (periplasm) | H2O + 1-Acyl-sn-glycero-3-phosphoglycerol octadecanoyl <-> H+ + ocdca + Glycerophosphoglycerol | cytosol | 3.1.1.5 | 1622_._17_._peg_._366 | -
Lysophospholipase L2 (2-acylglycerophosphoglycerol, n-C18:0) | H2O + 2-Acyl-sn-glycero-3-phosphoglycerol octadecanoyl <-> H+ + ocdca + Glycerophosphoglycerol | cytosol | 3.1.1.5 | 1622_._17_._peg_._366 | -
Phospholipase A1 (phosphatidylethanolamine, n-C18:0) (periplasm) | H+ + ocdca + 2-Acyl-sn-glycero-3-phosphoethanolamine (n-C18:0) -> H2O + phosphatidylethanolamine dioctadecanoyl | cytosol | 3.1.1.32 | - | -
Phospholipase A1 (phosphatidylglycerol, n-C18:0) (periplasm) | H+ + ocdca + 2-Acyl-sn-glycero-3-phosphoglycerol octadecanoyl -> H2O + Phosphatidylglycerol dioctadecanoyl | cytosol | 3.1.1.32 | - | -
stearoyl-cardiolipin synthase | 2 Phosphatidylglycerol dioctadecanoyl -> Glycerol + Stearoylcardiolipin (B. subtilis) | cytosol | - | - | -
Phospholipase A1 (phosphatidate, n-C18:0) (periplasm) | H+ + ocdca + 2-octadecanoyl-sn-glycerol 3-phosphate -> H2O + 1,2-dioctadecanoyl-sn-glycerol 3-phosphate | cytosol | 3.1.1.32 | - | -
CDP-diacylglycerol synthetase (n-C18:0) | CTP + 1,2-dioctadecanoyl-sn-glycerol 3-phosphate <-> PPi + H+ + CDP-1,2-dioctadecanoylglycerol | cytosol | 2.7.7.41 | 1622_._17_._peg_._428 | -
diacylglycerol kinase (n-C18:0) | ATP + 1,2-Diacyl-sn-glycerol dioctadecanoyl <-> ADP + 1,2-dioctadecanoyl-sn-glycerol 3-phosphate | cytosol | 2.7.1.107 | 1622_._17_._peg_._927 | -
Lysophospholipase L1 (2-acylglycerophosphoglycerol, n-C14:1) (periplasm) | H2O + 1-Acyl-sn-glycero-3-phosphoglycerol tetradec-7-enoyl <-> H+ + Glycerophosphoglycerol + tetradecenoate | cytosol | 3.1.1.5 | 1622_._17_._peg_._366 | -
Lysophospholipase L2 (2-acylglycerophosphoglycerol, n-C14:0) | H2O + 2-Acyl-sn-glycero-3-phosphoglycerol tetradecanoyl <-> H+ + Glycerophosphoglycerol + Myristic acid | cytosol | 3.1.1.5 | 1622_._17_._peg_._366 | -
Lysophospholipase L2 (2-acylglycerophosphoglycerol, n-C18:1) | H2O + 2-Acyl-sn-glycero-3-phosphoglycerol octadec-11-enoyl <-> H+ + Glycerophosphoglycerol + octadecenoate | cytosol | 3.1.1.5 | 1622_._17_._peg_._366 | -
Lysophospholipase L1 (2-acylglycerophosphoglycerol, n-C14:0) (periplasm) | H2O + 1-Acyl-sn-glycero-3-phosphoglycerol tetradecanoyl <-> H+ + Glycerophosphoglycerol + Myristic acid | cytosol | 3.1.1.5 | 1622_._17_._peg_._366 | -
Lysophospholipase L1 (2-acylglycerophosphoglycerol, n-C18:1) (periplasm) | H2O + 1-Acyl-sn-glycero-3-phosphoglycerol octadec-11-enoyl <-> H+ + Glycerophosphoglycerol + octadecenoate | cytosol | 3.1.1.5 | 1622_._17_._peg_._366 | -
Lysophospholipase L2 (2-acylglycerophosphoglycerol, n-C16:1) | H2O + 2-Acyl-sn-glycero-3-phosphoglycerol hexadec-9-enoyl <-> H+ + Glycerophosphoglycerol + hexadecenoate | cytosol | 3.1.1.5 | 1622_._17_._peg_._366 | -
Lysophospholipase L2 (2-acylglycerophosphoethanolamine, n-C16:1) | H2O + 2-Acyl-sn-glycero-3-phosphoethanolamine hexadec-9-enoyl <-> H+ + Glycerophosphoethanolamine + hexadecenoate | cytosol | 3.1.1.5 | 1622_._17_._peg_._366 | -
Lysophospholipase L1 (2-acylglycerophosphoethanolamine, n-C14:1) (periplasm) | H2O + 1-Acyl-sn-glycero-3-phosphoethanolamine tetradec-7-enoyl <-> H+ + Glycerophosphoethanolamine + tetradecenoate | cytosol | 3.1.1.5 | 1622_._17_._peg_._366 | -
Deoxylimonate A-ring-lactonohydrolase | H2O + Deoxylimonate <-> H+ + Deoxylimononic acid D-ring-lactone | cytosol | 3.1.1.46 | 1622_._17_._peg_._366 | -
rxn03463 | CMP-N-acetylneuraminate + GT1a <-> CMP + H+ + GQ1 | cytosol | 2.4.99.8 | 1622_._17_._peg_._1727 | -
Acylneuraminyl hydrolase | Neu5Ac + GT1b <-> H2O + GQ1 | cytosol | 3.2.1.18 | 1622_._17_._peg_._136 or 1622_._17_._peg_._1580 | -
Lactose galactohydrolase | H2O + LACT <-> D-Glucose + Galactose | cytosol | 3.2.1.108, 3.2.1.23 | (1622_._17_._peg_._103 or 1622_._17_._peg_._1396) or (1622_._17_._peg_._103 or 1622_._17_._peg_._1396) | -
Maltodextrin glucosidase (maltopentaose) | H2O + Maltopentaose <-> D-Glucose + Maltotetraose | cytosol | - | 1622_._17_._peg_._1543 | -
Maltodextrin glucosidase (maltohexaose) | H2O + Maltohexaose <-> D-Glucose + Maltopentaose | cytosol | - | 1622_._17_._peg_._1543 | -
Maltodextrin glucosidase (maltotetraose) | H2O + Maltotetraose <-> D-Glucose + Amylotriose | cytosol | - | 1622_._17_._peg_._1543 | -
D-glucose aldose-ketose-isomerase | D-Glucose <-> D-Fructose | cytosol | 5.3.1.5 | 1622_._17_._peg_._615 | -
Maltodextrin glucosidase (maltoheptaose) | H2O + Maltoheptaose <-> D-Glucose + Maltohexaose | cytosol | - | 1622_._17_._peg_._1543 | -
beta-glucosidase (methyl-alpha-D-glucoside) | H2O + alpha-Methyl-D-glucoside <-> D-Glucose + Methanol | cytosol | 3.2.1.21 | 1622_._17_._peg_._136 or 1622_._17_._peg_._1580 | -
beta-glucosidase | H2O + beta-Methylglucoside <-> D-Glucose + Methanol | cytosol | 3.2.1.21 | 1622_._17_._peg_._136 or 1622_._17_._peg_._1580 | -
Gal-beta1->3GalNAc-beta1->4Gal-beta1->4Glc-beta1->1'Cer galactohydrolase | H2O + GA1 <-> Galactose + GA2 | cytosol | 3.2.1.23 | 1622_._17_._peg_._103 or 1622_._17_._peg_._1396 | -
rxn06752 | H2O + GM2 <-> Neu5Ac + GA2 | cytosol | 3.2.1.18 | 1622_._17_._peg_._136 or 1622_._17_._peg_._1580 | -
rxn06394 | Neu5Ac + LacCer <-> H2O + GM3 | cytosol | 3.2.1.18 | 1622_._17_._peg_._136 or 1622_._17_._peg_._1580 | -
rxn03467 | H2O + GT1b <-> Neu5Ac + GD1b | cytosol | 3.2.1.18 | 1622_._17_._peg_._136 or 1622_._17_._peg_._1580 | -
rxn06760 | Neu5Ac + GM1 <-> H2O + GD1a | cytosol | 3.2.1.18 | 1622_._17_._peg_._136 or 1622_._17_._peg_._1580 | -
rxn03185 | CMP-N-acetylneuraminate + GD1a <-> CMP + H+ + GT1b | cytosol | 2.4.99.8 | 1622_._17_._peg_._1727 | -
rxn06759 | CMP-N-acetylneuraminate + GM1 <-> CMP + H+ + GD1b | cytosol | 2.4.99.8 | 1622_._17_._peg_._1727 | -
ATP:nucleoside-phosphate phosphotransferase | ATP + Nucleoside phosphate <-> ADP + NDP | cytosol | 2.7.4.4 | 1622_._17_._peg_._1021 | -
myristoyl-lipoteichoic acid synthesis (n=24), unlinked, D-alanine substituted | 24 ATP + 24 D-Alanine + Myristoyllipoteichoic acid (n=24), linked, unsubstituted -> 24 PPi + 24 AMP + 50 H+ + Myristoyllipoteichoic acid (n=24), linked, D-alanine substituted | cytosol | - | 1622_._17_._peg_._1005 | -
L-Serine hydro-lyase (adding homocysteine) | L-Serine + Homocysteine <-> H2O + Cystathionine | cytosol | 4.2.1.22 | 1622_._17_._peg_._1707 or 1622_._17_._peg_._1707 | -
diacylglycerol kinase (n-C14:1) | ATP + 1,2-Diacyl-sn-glycerol ditetradec-7-enoyl <-> ADP + 1,2-ditetradec-7-enoyl-sn-glycerol 3-phosphate | cytosol | 2.7.1.107 | 1622_._17_._peg_._927 | -
CDP-diacylglycerol synthetase (n-C14:1) | CTP + 1,2-ditetradec-7-enoyl-sn-glycerol 3-phosphate <-> PPi + H+ + CDP-1,2-ditetradec-7-enoylglycerol | cytosol | 2.7.7.41 | 1622_._17_._peg_._428 | -
O3-acetyl-L-serine:thiosulfate 2-amino-2-carboxyethyltransferase (reducing, L-cysteine-forming) | H2S2O3 + O-Acetyl-L-serine + trdrd -> Acetate + H+ + Sulfite + L-Cysteine + trdox | cytosol | 2.5.1.47, 2.5.1.49 | 1622_._17_._peg_._1380 | -
NADH dehydrogenase (menaquinone-8 & 0 protons) | NADH + H+ + Menaquinone 8 -> NAD + Menaquinol 8 | cytosol | 1.6.5.3 | 1622_._17_._peg_._553 | -
quinone reductase | NADH + H+ + 2-Demethylmenaquinone 8 <-> NAD + 2-Demethylmenaquinol 8 | cytosol | 1.6.5.2, 1.6.5.3 | 1622_._17_._peg_._553 | -
rxn02687 | NAD + (R)-Mandelate <-> NADH + H+ + Benzoylformate | cytosol | 1.1.1.379, 1.2.1.- | 1622_._17_._peg_._1180 or 1622_._17_._peg_._764 | -
2-Aryl-2-methylmalonate carboxy-lyase | H+ + 2-Aryl-2-methylmalonate <-> CO2 + 2-Arylpropionate | cytosol | 4.1.1.76 | 1622_._17_._peg_._924 | -
ATP:sedoheptulose 1-phosphotransferase | ATP + Volemulose <-> ADP + Sedoheptulose 1-phosphate | cytosol | 2.7.1.3 | 1622_._17_._peg_._1183 | -
reduced-riboflavin:NAD+ oxidoreductase | NADH + 2 H+ + Riboflavin <-> NAD + Reduced riboflavin | cytosol | 1.5.1.30, 1.5.1.41 | 1622_._17_._peg_._1730 | -
NAD kinase (dTTP) | NAD + TTP <-> NADP + H+ + dTDP | cytosol | 2.7.1.23 | 1622_._17_._peg_._471 | -
methionyl aminopeptidase | H2O + gly-pro-L -> Glycine + L-Proline | cytosol | - | 1622_._17_._peg_._1839 or 1622_._17_._peg_._1734 | -
lactate oxidation | L-Lactate + Ubiquinone-8 -> Pyruvate + Ubiquinol-8 | cytosol | 1.1.2.3 | 1622_._17_._peg_._1395 or 1622_._17_._peg_._73 | -
2-Acetolactate pyruvate-lyase (carboxylating) | TPP + ALCTT <-> Pyruvate + 2-Hydroxyethyl-ThPP | cytosol | 2.2.1.6 | 1622_._17_._peg_._150 | -
menaquinone biosynthesis protein-related | CO2 + Pyruvate + SHCHC -> 2-Oxoglutarate + H+ + Isochorismate | cytosol | 2.5.1.64, 4.1.1.71, 4.1.3.- | - | -
isopentadecanoyl-Diacylglycerol kinase | ATP + 1,2-Diisopentadecanoyl-sn-glycerol <-> ADP + 1,2-diisopentadecanoyl-sn-glycerol 3-phosphate | cytosol | 2.7.1.107 | 1622_._17_._peg_._927 | -
isopentadecanoyl-phosphatidate cytidylyltransferase | CTP + 1,2-diisopentadecanoyl-sn-glycerol 3-phosphate <-> PPi + H+ + CDP-1,2-diisopentadecanoylglycerol | cytosol | 2.7.7.41 | 1622_._17_._peg_._428 | -
Biuret amidohydrolase | H2O + H+ + Biuret <-> CO2 + NH3 + Urea | cytosol | 3.5.1.84 | 1622_._17_._peg_._1225 or 1622_._17_._peg_._78 | -
diacylglycerol kinase (n-C18:1) | ATP + 1,2-Diacyl-sn-glycerol dioctadec-11-enoyl <-> ADP + 1,2-dioctadec-11-enoyl-sn-glycerol 3-phosphate | cytosol | 2.7.1.107 | 1622_._17_._peg_._927 | -
CDP-diacylglycerol synthetase (n-C18:1) | CTP + 1,2-dioctadec-11-enoyl-sn-glycerol 3-phosphate <-> PPi + H+ + CDP-1,2-dioctadec-11-enoylglycerol | cytosol | 2.7.7.41 | 1622_._17_._peg_._428 | -
diacylglycerol kinase (n-C16:0) | ATP + 1,2-Diacyl-sn-glycerol dihexadecanoyl <-> ADP + 1,2-dihexadecanoyl-sn-glycerol 3-phosphate | cytosol | 2.7.1.107 | 1622_._17_._peg_._927 | -
CDP-diacylglycerol synthetase (n-C16:0) | CTP + 1,2-dihexadecanoyl-sn-glycerol 3-phosphate <-> PPi + H+ + CDP-1,2-dihexadecanoylglycerol | cytosol | 2.7.7.41 | 1622_._17_._peg_._428 | -
isopentadecanoyl-lipoteichoic acid synthesis (n=24), unlinked, D-alanine substituted | 24 ATP + 24 D-Alanine + Isopentadecanoyllipoteichoic acid (n=24), linked, unsubstituted -> 24 PPi + 24 AMP + 48 H+ + Isopentadecanoyllipoteichoic acid (n=24), linked, D-alanine substituted | cytosol | - | 1622_._17_._peg_._1005 | -